De Novo Triacylglycerol Biosynthesis TG(20:4(5Z,8Z,11Z,14Z)/20:0/22:2(13Z,16Z)) (SMP0024757, PW025632)

Organism: Homo sapiens
Category: Metabolic

Description:
A triglyceride (TG, triacylglycerol, TAG, or triacylglyceride) is an ester derived from glycerol and three fatty acids. Triglycerides are the main constituents of body fat in humans and other animals, as well as vegetable fat. They are also present in the blood to enable the bidirectional transference of adipose fat and blood glucose from the liver, and are a major component of human skin oils. (Wikipedia) De novo biosynthesis of triglycerides is also known as the phosphatidic acid pathway, and it is mainly associated with the liver and adipose tissue. All membrane-localized enzymes are coloured dark green in the image. First, dihydroxyacetone phosphate (or glycerone phosphate) from glycolysis is used by the cytosolic enzyme glycerol-3-phosphate dehydrogenase [NAD(+)] to synthesize sn-glycerol 3-phosphate. Second, the mitochondrial outer membrane enzyme glycerol-3-phosphate acyltransferase esterifies an acyl-group to the sn-1 position of sn-glycerol 3-phosphate to form 1-acyl-sn-glycerol 3-phosphate (lysophosphatidic acid or LPA). The next three steps are localized to the endoplasmic reticulum membrane. The enzyme 1-acyl-sn-glycerol-3-phosphate acyltransferase converts LPA into phosphatidic acid (1,2-diacyl-sn-glycerol 3-phosphate) by esterifying an acyl-group to the sn-2 position of the glycerol backbone. Next, magnesium-dependent phosphatidate phosphatase catalyzes the conversion of phosphatidic acid into diacylglycerol. Last, the enzyme diacylglycerol O-acyltransferase synthesizes triacylglycerol from diacylglycerol and a fatty acyl-CoA.

Proteins:
Glycerol-3-phosphate acyltransferase 1, mitochondrial (GPAM, Q9HCL2); Glycerol-3-phosphate dehydrogenase [NAD(+)], cytoplasmic (GPD1, P21695); 1-acyl-sn-glycerol-3-phosphate acyltransferase alpha (AGPAT1, Q99943); Diacylglycerol O-acyltransferase 1 (DGAT1, O75907); Phosphatidate phosphatase LPIN1 (LPIN1, Q14693)

Metabolites:
Arachidonyl-CoA; Coenzyme A; DG(20:4(5Z,8Z,11Z,14Z)/20:0/0:0); Dihydroxyacetone phosphate; Docosadienoyl-CoA; Eicosanoyl-CoA; Glycerol 3-phosphate; Hydrogen Ion; LPA(20:4(5Z,8Z,11Z,14Z)/0:0); NAD; NADH; PA(20:4(5Z,8Z,11Z,14Z)/20:0); Phosphate; TG(20:4(5Z,8Z,11Z,14Z)/20:0/22:2(13Z,16Z)); Water

Reactions:
1. NADH + Dihydroxyacetone phosphate + Hydrogen Ion => NAD + Glycerol 3-phosphate; catalysed by Glycerol-3-phosphate dehydrogenase [NAD(+)], cytoplasmic (GPD1)
2. Arachidonyl-CoA + Glycerol 3-phosphate => Coenzyme A + LPA(20:4(5Z,8Z,11Z,14Z)/0:0); catalysed by Glycerol-3-phosphate acyltransferase 1, mitochondrial (GPAM)
3. Eicosanoyl-CoA + LPA(20:4(5Z,8Z,11Z,14Z)/0:0) => Coenzyme A + PA(20:4(5Z,8Z,11Z,14Z)/20:0); catalysed by 1-acyl-sn-glycerol-3-phosphate acyltransferase alpha (AGPAT1)
4. Water + PA(20:4(5Z,8Z,11Z,14Z)/20:0) => DG(20:4(5Z,8Z,11Z,14Z)/20:0/0:0) + Phosphate; catalysed by Phosphatidate phosphatase LPIN1 (LPIN1)
5. DG(20:4(5Z,8Z,11Z,14Z)/20:0/0:0) + Docosadienoyl-CoA => Coenzyme A + TG(20:4(5Z,8Z,11Z,14Z)/20:0/22:2(13Z,16Z)); catalysed by Diacylglycerol O-acyltransferase 1 (DGAT1)

Linked pathways:
Glycolysis via Dihydroxyacetone phosphate

References:
PMID 18238778, PMID 21873652, PMID 16214399, PMID 8944226, PMID 24549054, PMID 7772607, PMID 14702039, PMID 17974005